Phenylalanine metabolism in Streptococcus agalactiae GB00084
Subsystem of AGORA2 Streptococcus agalactiae GB00084, a genome-scale metabolic model of Streptococcus agalactiae GB00084, version 2.01. It holds 12 reactions and 16 genes.

- D-Erythrose 4-phosphate + H2O + Phosphoenolpyruvate => 2-Dehydro-3-deoxy-D-arabino-heptonate 7-phosphate + phosphate in the cytosol. 3-deoxy-D-arabino-heptulosonate 7-phosphate synthetase (EC 4.1.2.15), encoded by unknown genes and SAG0308_RS112630.
- 2-Dehydro-3-deoxy-D-arabino-heptonate 7-phosphate => 3-Dehydroquinate + phosphate in the cytosol. 3-dehydroquinate synthase (EC 4.2.3.4), encoded by SAG0308_RS111250 or WP_001195735.1.
- 3-Dehydroquinate => 3-Dehydroshikimate + H2O in the cytosol. 3-dehydroquinate dehydratase, irreversible (EC 4.2.1.10), encoded by SAG0308_RS111255.
- 3-Dehydroshikimate + H+ + NADPH <=> NADP+ + Shikimate in the cytosol. shikimate dehydrogenase (EC 1.1.1.25), encoded by SAG0308_RS112600 or aroE.
- ATP + Shikimate => ADP + H+ + Shikimate 5-phosphate in the cytosol. shikimate kinase (EC 2.7.1.71), encoded by 1154899.3.956_1.peg.
- Phosphoenolpyruvate + Shikimate 5-phosphate <=> 5-O-(1-Carboxyvinyl)-3-phosphoshikimate + phosphate in the cytosol. 3-phosphoshikimate 1-carboxyvinyltransferase (EC 2.5.1.19), encoded by 1154899.3.955.peg.
- 5-O-(1-Carboxyvinyl)-3-phosphoshikimate => chorismate + phosphate in the cytosol. chorismate synthase (EC 4.2.3.5), encoded by 1154899.3.1949.peg.
- chorismate => Prephenate in the cytosol. chorismate mutase (EC 5.4.99.5), encoded by 1154899.3.28_10.peg or 1154899.3.813_10.peg.
- L-Arogenate + Oxaloacetate <=> L-aspartate + Prephenate in the cytosol. L-arogenate:2-oxoglutarate aminotransferase (EC 2.6.1.57), encoded by 1154899.3.1028_18.peg or 1154899.3.827_21.peg.
- 2 L-dopa + 2 2-Oxoglutarate <=> 2 3-(4-hydroxyphenyl)pyruvate + 2 L-glutamate + O2 in the cytosol. 3,4-Dihydroxy-L-phenylalanine:2-oxoglutarate aminotransferase, encoded by serC.
- 2-Oxoglutarate + L-phenylalanine <=> L-glutamate + keto-phenylpyruvate in the cytosol. Phenylalanine Transaminase (EC 2.6.1.1, 2.6.1.42, 2.6.1.5, 2.6.1.57, 2.6.1.58, 2.6.1.9), encoded by 1154899.3.1028_18.peg or 1154899.3.827_21.peg.
- H+ + L-phenylalanine => CO2 + 2-phenylethanamine in the cytosol. L-Phenylalanine Carboxy-Lyase (EC 4.1.1.28, 4.1.1.53), encoded by SAG0308_RS119495 or WP_000019270.1.